574093.3 (emmamglass/Bacterial_Pathogens_GENRE_Database): Nitrotoluene degradation
Organism: Streptococcus pneumoniae AP200
4 reactions and 2 genes.
The model file names no subsystems; reactions are grouped by the subsystem or pathway that their identifiers have in BiGG, VMH, KEGG or MetaCyc, so a group may be only a fragment of its pathway.
The model names genes by KEGG entries, such as pbm:CL52_14600. These are probably homologs, not this organism's own genes.

reaction | equation | compartment | EC | gene rule | PMID
rxn16095_c: R09233 | 2,4-DNT + NADH + O2 + H+ <-> 4-Methyl-5-nitrocatechol + Nitrite + NAD | cytosol | 1.14.12.-, 1.14.12.24 | pbm:CL52_14600 | -
rxn07804_c: rxn07804 | Trinitrotoluene + 2 NADPH + 2 H+ <-> 4-Hydroxylamino-2,6-dinitrotoluene + H2O + 2 NADP | cytosol | 1.-.-.- | ccyn:CGC48_05255 | -
rxn07807_c: rxn07807 | 2 NADH + 2 H+ + Trinitrotoluene <-> H2O + 2 NAD + 4-Hydroxylamino-2,6-dinitrotoluene | cytosol | 1.-.-.- | ccyn:CGC48_05255 | -
rxn07832_c: rxn07832 | 2 NADH + 2 H+ + Trinitrotoluene <-> 2-Hydroxylamino-4,6-dinitrotoluene + H2O + 2 NAD | cytosol | 1.-.-.- | ccyn:CGC48_05255 | -

Genes: pbm:CL52_14600, ccyn:CGC48_05255